A KEGG organism pathway
Organism: Hydrogenophaga sp. RAC07 (Prokaryotes > Bacteria > Betaproteobacteria > Hydrogenophaga)
Projected from a reference pathway through KEGG orthologs, so not all of it need apply to this organism.
Only part of this genome's gene assignments is listed here.

## Reactions
Succinate + Quinone => Fumarate + Hydroquinone. Quinone + Succinate <=> Hydroquinone + Fumarate (R02164, EC 1.3.5.1). Catalysed by succinate dehydrogenase flavoprotein subunit: sdhA (BSY239_2493); succinate dehydrogenase iron-sulfur subunit: BSY239_2494; succinate dehydrogenase cytochrome b subunit: sdhC (BSY239_2491); succinate dehydrogenase membrane anchor subunit: sdhD (BSY239_2492).
Ubiquinone + NADH + H+ => Ubiquinol + NAD+. Ubiquinone + NADH + H+ + 4 H+ <=> Ubiquinol + NAD+ + 4 H+ (R11945, EC 7.1.1.2). Catalysed by NADH-quinone oxidoreductase subunit A: BSY239_2283; NADH-quinone oxidoreductase subunit B: BSY239_2282; NADH-quinone oxidoreductase subunit C: nuoC (BSY239_2281); NADH-quinone oxidoreductase subunit D: nuoD (BSY239_2280); NADH-quinone oxidoreductase subunit E: nuoE (BSY239_2279); NADH-quinone oxidoreductase subunit F: nuoF (BSY239_2278); NADH-quinone oxidoreductase subunit G: nuoG (BSY239_2277); NADH-quinone oxidoreductase subunit H: BSY239_2276; NADH-quinone oxidoreductase subunit I: BSY239_2275; NADH-quinone oxidoreductase subunit J: BSY239_2274; NADH-quinone oxidoreductase subunit K: BSY239_2273; NADH-quinone oxidoreductase subunit L: BSY239_2272; NADH-quinone oxidoreductase subunit M: BSY239_2271; NADH-quinone oxidoreductase subunit N: BSY239_2270.

## Other genes on the map
ccoN (BSY239_1439): cytochrome c oxidase, cbb3-type, subunit I [K00404; EC 7.1.1.9]
ccoO (BSY239_1440): cytochrome c oxidase cbb3-type subunit II [K00405]
ccoP (BSY239_1442): cytochrome c oxidase cbb3-type subunit III [K00406]
petA (BSY239_3066): ubiquinol-cytochrome c reductase, iron-sulfur subunit [K00411; EC 7.1.1.8]
BSY239_768: bacterial Cytochrome Ubiquinol Oxidase family protein [K00425; EC 7.1.1.7]
BSY239_767: cytochrome oxidase subunit II family protein [K00426; EC 7.1.1.7]
ppk1 (BSY239_1575): polyphosphate kinase 1 [K00937; EC 2.7.4.1]
BSY239_1612: inorganic pyrophosphatase family protein [K01507; EC 3.6.1.1]
atpB (BSY239_4351): F-type H+-transporting ATPase subunit a [K02108]
atpF (BSY239_4353): F-type H+-transporting ATPase subunit b [K02109]
atpE (BSY239_4352): F-type H+-transporting ATPase subunit c [K02110]
atpA (BSY239_4355): ATP synthase F1, alpha subunit [K02111; EC 7.1.2.2, 7.2.2.1]
atpD (BSY239_4357): ATP synthase F1, beta subunit [K02112; EC 7.1.2.2, 7.2.2.1]
atpH (BSY239_4354): F-type H+-transporting ATPase subunit delta [K02113]
atpC (BSY239_4358): F-type H+-transporting ATPase subunit epsilon [K02114]
atpG (BSY239_4356): F-type H+-transporting ATPase subunit gamma [K02115]
cyoE (BSY239_487): protoheme IX farnesyltransferase [K02257; EC 2.5.1.141]
BSY239_480: cytochrome c oxidase assembly CtaG/Cox11 family protein [K02258]
BSY239_486: cytochrome oxidase assembly family protein [K02259; EC 1.17.99.9]
BSY239_3392: cytochrome C and Quinol oxidase polypeptide I family protein [K02274; EC 7.1.1.9]
ctaD (BSY239_478): cytochrome c oxidase, subunit I [K02274; EC 7.1.1.9]
BSY239_3393: cytochrome C oxidase subunit II, periplasmic domain protein [K02275; EC 7.1.1.9]
coxB (BSY239_477): cytochrome c oxidase, subunit II [K02275; EC 7.1.1.9]
BSY239_3390: cytochrome c oxidase subunit III family protein [K02276; EC 7.1.1.9]
BSY239_3391: cytochrome c oxidase subunit III family protein [K02276; EC 7.1.1.9]
BSY239_482: cytochrome c oxidase subunit III family protein [K02276; EC 7.1.1.9]
BSY239_3389: prokaryotic Cytochrome C oxidase subunit IV family protein [K02277; EC 7.1.1.9]
BSY239_461: pyridine nucleotide-disulfide oxidoreductase family protein [K03885; EC 1.6.5.9]
nirM (BSY239_833): cytochrome c-551 [K08738]
ppk2 (BSY239_2207): polyphosphate kinase 2 [K22468; EC 2.7.4.34]

This pathway is Oxidative phosphorylation - Hydrogenophaga sp. RAC07.
KEGG pathway hyr00190
Class: Metabolism > Energy metabolism

## Modules complete in this genome
Cytochrome c oxidase, cbb3-type (M00156)
NADH:quinone oxidoreductase, prokaryotes (M00144)
Succinate dehydrogenase, prokaryotes (M00149)
Cytochrome bc1 complex respiratory unit (M00151)
Cytochrome c oxidase, prokaryotes (M00155)
F-type ATPase, prokaryotes and chloroplasts (M00157)
